Pathway: Starch and sucrose metabolism - Cellulophaga lytica DSM 7489
KEGG pathway cly00500
Organism: Cellulophaga lytica DSM 7489 (Prokaryotes > Bacteria > Bacteroidota > Cellulophaga)
Genes are placed on KEGG's reference pathway by orthology. The organism may not use every step.
Class: Metabolism > Carbohydrate metabolism

[Reactions]
- ADP-glucose => Amylose. ADP-glucose + Amylose <=> ADP + Amylose (R02421, EC 2.4.1.21). Catalysed by starch synthase: Celly_1050.
- D-Glucose 1-phosphate <=> D-Glucose 6-phosphate (R08639, EC 5.4.2.2). Catalysed by phosphoglucomutase: Celly_2561.
- beta-D-Glucose 1-phosphate <=> D-Glucose 6-phosphate (R11310, EC 5.4.2.6). Catalysed by beta-phosphoglucomutase: Celly_2426.
- D-Glucose 6-phosphate <=> D-Fructose 6-phosphate (R00771, EC 5.3.1.9). Catalysed by glucose-6-phosphate isomerase: Celly_1081.
- UDP-glucose + D-Glucose 6-phosphate => alpha,alpha'-Trehalose 6-phosphate. UDP-glucose + alpha-D-Glucose 6-phosphate <=> UDP + alpha,alpha'-Trehalose 6-phosphate (R02737, EC 2.4.1.15). Catalysed by trehalose 6-phosphate synthase/phosphatase: Celly_2540.
- alpha,alpha'-Trehalose 6-phosphate => alpha,alpha-Trehalose. alpha,alpha'-Trehalose 6-phosphate + H2O <=> alpha,alpha-Trehalose + Orthophosphate (R02778, EC 3.1.3.12). Catalysed by trehalose 6-phosphate synthase/phosphatase: Celly_2540.
- Cellobiose => D-Glucose. Cellobiose + H2O <=> 2 D-Glucose (R00306, EC 3.2.1.21). Catalysed by beta-glucosidase: Celly_1282, Celly_3249.
- Cellulose => Cellodextrin. Cellulose + H2O <=> Cellulose + Cellodextrin (R11307, EC 3.2.1.4). Catalysed by endoglucanase: Celly_0269, Celly_0965.
- Cellodextrin => Cellobiose + D-Glucose. Cellodextrin + (n-2) H2O <=> (n-2) D-Glucose + Cellobiose (R02887, EC 3.2.1.21). Catalysed by beta-glucosidase: Celly_1282, Celly_3249.
- Cellodextrin <=> Cellobiose (R11308, EC 3.2.1.4). Catalysed by endoglucanase: Celly_0269, Celly_0965.
- Starch <=> Dextrin + Maltose (R02112, EC 3.2.1.1). Catalysed by alpha-amylase: Celly_2422.
- Maltose => D-Glucose + beta-D-Glucose 1-phosphate. Maltose + Orthophosphate <=> D-Glucose + beta-D-Glucose 1-phosphate (R01555, EC 2.4.1.8). Catalysed by maltose phosphorylase: Celly_2425.
- Maltodextrin => Maltose. Maltodextrin + H2O <=> Maltose (R11262, EC 3.2.1.1). Catalysed by alpha-amylase: Celly_2422.
- D-Fructose => D-Fructose 6-phosphate. ATP + D-Fructose <=> ADP + D-Fructose 6-phosphate (R00760, EC 2.7.1.4). Catalysed by fructokinase: Celly_2886.
- beta-D-Glucoside => D-Glucose. beta-D-Glucoside + H2O <=> D-Glucose + ROH (R03527, EC 3.2.1.21). Catalysed by beta-glucosidase: Celly_1282, Celly_3249.
